Cardiolipin Biosynthesis CL(i-16:0/a-17:0/18:0/i-21:0) (PW374978)

Organism: Homo sapiens
Category: Metabolic

Reactions among these elements:
1. Dihydroxyacetone phosphate + NADH => Glycerol 3-phosphate + NAD; catalyst: Glycerol-3-phosphate dehydrogenase [NAD(+)], cytoplasmic (GPD1)

Proteins:
Glycerol-3-phosphate dehydrogenase [NAD(+)], cytoplasmic (GPD1, P21695); 1-Acyl-sn-glycerol-3-phosphate acyltransferase epsilon (AGPAT5, Q9NUQ2); Phosphatidate cytidylyltransferase 2 (CDS2, O95674); CDP-diacylglycerol--glycerol-3-phosphate 3-phosphatidyltransferase, mitochondrial (PGS1, Q32NB8); Phosphatidylglycerophosphatase and protein-tyrosine phosphatase 1 (PTPMT1, Q8WUK0); Cardiolipin synthase (CRLS1, Q9UJA2); Glycerol-3-phosphate acyltransferase

Genes in the diagram:
GPAM

Metabolites:
Anteisoheptadecanoyl-CoA; CDP-DG(i-16:0/a-17:0); Coenzyme A; Cytidine monophosphate; Cytidine triphosphate; Dihydroxyacetone phosphate; Glycerol 3-phosphate; Hydrogen Ion; Isohexadecanoyl-CoA; NAD; NADH; PG(16:0/16:0); Phosphate; Pyrophosphate; Water

Description:
Cardiolipin (CL) is an important component of the inner mitochondrial membrane where it constitutes about 20% of the total lipid composition. It is essential for the optimal function of numerous enzymes that are involved in mitochondrial energy metabolism (Wikipedia). Cardiolipin biosynthesis occurs mainly in the mitochondria, but there also exists an alternative synthesis route for CDP-diacylglycerol that takes place in the endoplasmic reticulum. This second route may supplement this pathway. All membrane-localized enzymes are coloured dark green in the image. First, dihydroxyacetone phosphate (or glycerone phosphate) from glycolysis is used by the cytosolic enzyme glycerol-3-phosphate dehydrogenase [NAD(+)] to synthesize sn-glycerol 3-phosphate. Second, the mitochondrial outer membrane enzyme glycerol-3-phosphate acyltransferase esterifies an acyl-group to the sn-1 position of sn-glycerol 3-phosphate to form 1-acyl-sn-glycerol 3-phosphate (lysophosphatidic acid or LPA). Third, the enzyme 1-acyl-sn-glycerol-3-phosphate acyltransferase converts LPA into phosphatidic acid (PA or 1,2-diacyl-sn-glycerol 3-phosphate) by esterifying an acyl-group to the sn-2 position of the glycerol backbone. PA is then transferred to the inner mitochondrial membrane to continue cardiolipin synthesis. Fourth, magnesium-dependent phosphatidate cytidylyltransferase catalyzes the conversion of PA into CDP-diacylglycerol. Fifth, CDP-diacylglycerol--glycerol-3-phosphate 3-phosphatidyltransferase synthesizes phosphatidylglycerophosphate (PGP). Sixth, phosphatidylglycerophosphatase and protein-tyrosine phosphatase dephosphorylates PGP to form phosphatidylglycerol (PG). Last, cardiolipin synthase catalyzes the synthesis of cardiolipin by transferring a phosphatidyl group from a second CDP-diacylglycerol to PG. It requires a divalent metal cation cofactor.

References:
PMID 16678169, PMID 21173190, PMID 22409430, PMID 16460752